Fatty acid metabolism - Corynebacterium tuberculostearicum
KEGG pathway ctub01212
Organism: Corynebacterium tuberculostearicum (Prokaryotes > Bacteria > Actinomycetota > Corynebacterium)
Derived from the reference map by orthology, which does not show that the pathway is active here.
Class: Pathway map

Reactions
* Acetoacetyl-[acp] => (3R)-3-Hydroxybutanoyl-[acyl-carrier protein]. (3R)-3-Hydroxybutanoyl-[acyl-carrier protein] + NADP+ <=> Acetoacetyl-[acp] + NADPH + H+ (R04533, EC 1.1.1.100). Catalysed by 3-oxoacyl-[acyl-carrier protein] reductase: fabG (I6I74_02615).
* 3-Oxohexanoyl-[acp] => (3R)-3-Hydroxyhexanoyl-[acyl-carrier protein]. (3R)-3-Hydroxyhexanoyl-[acyl-carrier protein] + NADP+ <=> 3-Oxohexanoyl-[acp] + NADPH + H+ (R04953, EC 1.1.1.100). Catalysed by 3-oxoacyl-[acyl-carrier protein] reductase: fabG.
* 3-Oxooctanoyl-[acp] => (3R)-3-Hydroxyoctanoyl-[acyl-carrier protein]. (3R)-3-Hydroxyoctanoyl-[acyl-carrier protein] + NADP+ <=> 3-Oxooctanoyl-[acp] + NADPH + H+ (R04536, EC 1.1.1.100). Catalysed by 3-oxoacyl-[acyl-carrier protein] reductase: fabG.
* 3-Oxodecanoyl-[acp] => (3R)-3-Hydroxydecanoyl-[acyl-carrier protein]. (3R)-3-Hydroxydecanoyl-[acyl-carrier protein] + NADP+ <=> 3-Oxodecanoyl-[acp] + NADPH (R04534, EC 1.1.1.100). Catalysed by 3-oxoacyl-[acyl-carrier protein] reductase: fabG.
* 3-Oxododecanoyl-[acp] => (3R)-3-Hydroxydodecanoyl-[acyl-carrier protein]. (3R)-3-Hydroxydodecanoyl-[acyl-carrier protein] + NADP+ <=> 3-Oxododecanoyl-[acp] + NADPH + H+ (R04964, EC 1.1.1.100). Catalysed by 3-oxoacyl-[acyl-carrier protein] reductase: fabG.
* 3-Oxotetradecanoyl-[acp] => (3R)-3-Hydroxytetradecanoyl-[acyl-carrier protein]. (3R)-3-Hydroxytetradecanoyl-[acyl-carrier protein] + NADP+ <=> 3-Oxotetradecanoyl-[acp] + NADPH + H+ (R04566, EC 1.1.1.100). Catalysed by 3-oxoacyl-[acyl-carrier protein] reductase: fabG.
* 3-Oxohexadecanoyl-[acp] => (3R)-3-Hydroxypalmitoyl-[acyl-carrier protein]. (3R)-3-Hydroxypalmitoyl-[acyl-carrier protein] + NADP+ <=> 3-Oxohexadecanoyl-[acp] + NADPH + H+ (R04543, EC 1.1.1.100). Catalysed by 3-oxoacyl-[acyl-carrier protein] reductase: fabG.
* Acetyl-CoA => Malonyl-CoA. ATP + Acetyl-CoA + HCO3- <=> ADP + Orthophosphate + Malonyl-CoA (R00742, EC 6.4.1.2). Catalysed by acetyl-CoA/propionyl-CoA/long-chain acyl-CoA carboxylase, biotin carboxylase, biotin carboxyl carrier protein: I6I74_07815, I6I74_08025.
* Hexadecanoic acid => Palmitoyl-CoA. ATP + Hexadecanoic acid + CoA <=> AMP + Palmitoyl-CoA + Diphosphate (R01280, EC 6.2.1.3). Catalysed by long-chain-fatty-acid---CoA ligase: I6I74_02305, I6I74_06550, I6I74_06555, I6I74_06565.
* 3-Oxostearoyl-[acp] => (3R)-3-Hydroxyoctadecanoyl-[acyl-carrier protein]. 3-Oxostearoyl-[acp] + NADPH + H+ <=> (3R)-3-Hydroxyoctadecanoyl-[acyl-carrier protein] + NADP+ (R07763, EC 1.1.1.100). Catalysed by 3-oxoacyl-[acyl-carrier protein] reductase: fabG.

Modules complete in this genome
* beta-Oxidation, acyl-CoA synthesis (M00086)
